blankName (saracardoso/Metabolic_Models): Transport reactions (part 21 of 21)
Organism: Homo sapiens
4034 reactions and 586 genes.

- ATP [cytosol] + H2O [cytosol] + Sm (D18:1/15:0), Sphingomyelin [cytosol] -> ADP [cytosol] + H+ [cytosol] + Pi [cytosol] + Sm (D18:1/15:0), Sphingomyelin [extracellular]. Transport of Sphingomyelin (D18:1/15:0), Active Transport (EC 3.6.3.44), encoded by ABCB1 or ABCC1. Closed in the default model.
- Sm (D18:1/16:0), Sphingomyelin [cytosol] -> Sm (D18:1/16:0), Sphingomyelin [extracellular]. Transport of Sphingomyelin (D18:1/16:0), no gene assigned. Closed in the default model.
- Sm (D18:1/16:0), Sphingomyelin [extracellular] -> Sm (D18:1/16:0), Sphingomyelin [cytosol]. Transport of Sphingomyelin (D18:1/16:0), Vescicular Transport (EC 3.6.3.1), no gene assigned. PMID 11581500, 10856719. Closed in the default model.
- ATP [cytosol] + H2O [cytosol] + Sm (D18:1/16:0), Sphingomyelin [cytosol] -> ADP [cytosol] + H+ [cytosol] + Pi [cytosol] + Sm (D18:1/16:0), Sphingomyelin [extracellular]. Transport of Sphingomyelin (D18:1/16:0), Active Transport (EC 3.6.3.44), encoded by ABCB1 or ABCC1. Closed in the default model.
- Sm (D18:1/16:1), Sphingomyelin [cytosol] -> Sm (D18:1/16:1), Sphingomyelin [extracellular]. Transport of Sphingomyelin (D18:1/16:1), no gene assigned. Closed in the default model.
- Sm (D18:1/16:1), Sphingomyelin [extracellular] -> Sm (D18:1/16:1), Sphingomyelin [cytosol]. Transport of Sphingomyelin (D18:1/16:1), Vescicular Transport (EC 3.6.3.1), no gene assigned. PMID 11581500, 10856719. Closed in the default model.
- ATP [cytosol] + H2O [cytosol] + Sm (D18:1/16:1), Sphingomyelin [cytosol] -> ADP [cytosol] + H+ [cytosol] + Pi [cytosol] + Sm (D18:1/16:1), Sphingomyelin [extracellular]. Transport of Sphingomyelin (D18:1/16:1), Active Transport (EC 3.6.3.44), encoded by ABCB1 or ABCC1. Closed in the default model.
- Sm (D18:1/17:0), Sphingomyelin [cytosol] -> Sm (D18:1/17:0), Sphingomyelin [extracellular]. Transport of Sphingomyelin (D18:1/17:0) (EC 2.3.1.13), no gene assigned. Closed in the default model.
- Sm (D18:1/17:0), Sphingomyelin [extracellular] -> Sm (D18:1/17:0), Sphingomyelin [cytosol]. Transport of Sphingomyelin (D18:1/17:0), Vescicular (EC 3.6.3.1), no gene assigned. PMID 11581500, 10856719. Closed in the default model.
- ATP [cytosol] + H2O [cytosol] + Sm (D18:1/17:0), Sphingomyelin [cytosol] -> ADP [cytosol] + H+ [cytosol] + Pi [cytosol] + Sm (D18:1/17:0), Sphingomyelin [extracellular]. Transport of Sphingomyelin (D18:1/17:0), Active (EC 3.6.3.44), encoded by ABCB1 or ABCC1. Closed in the default model.
- Sm (D18:1/18:0), Sphingomyelin [cytosol] -> Sm (D18:1/18:0), Sphingomyelin [extracellular]. Transport of Sphingomyelin (D18:1/18:0), no gene assigned. Closed in the default model.
- Sm (D18:1/18:0), Sphingomyelin [extracellular] -> Sm (D18:1/18:0), Sphingomyelin [cytosol]. Transport of Sphingomyelin (D18:1/18:0), Vescicular, no gene assigned. PMID 11581500, 10856719. Closed in the default model.
- ATP [cytosol] + H2O [cytosol] + Sm (D18:1/18:0), Sphingomyelin [cytosol] -> ADP [cytosol] + H+ [cytosol] + Pi [cytosol] + Sm (D18:1/18:0), Sphingomyelin [extracellular]. Transport of Sphingomyelin (D18:1/18:0), Active (EC 3.6.3.44), encoded by ABCB1 or ABCC1. Closed in the default model.
- Sm (D18:1/18:1), Sphingomyelin [cytosol] -> Sm (D18:1/18:1), Sphingomyelin [extracellular]. Transport of Sphingomyelin (D18:1/18:1), no gene assigned. Closed in the default model.
- Sm (D18:1/18:1), Sphingomyelin [extracellular] -> Sm (D18:1/18:1), Sphingomyelin [cytosol]. Transport of Sphingomyelin (D18:1/18:1), Vescicular, no gene assigned. PMID 11581500, 10856719. Closed in the default model.
- ATP [cytosol] + H2O [cytosol] + Sm (D18:1/18:1), Sphingomyelin [cytosol] -> ADP [cytosol] + H+ [cytosol] + Pi [cytosol] + Sm (D18:1/18:1), Sphingomyelin [extracellular]. Transport of Sphingomyelin (D18:1/18:1), Active (EC 3.6.3.44), encoded by ABCB1 or ABCC1. Closed in the default model.
- Sm (D18:1/20:0), Sphingomyelin [cytosol] -> Sm (D18:1/20:0), Sphingomyelin [extracellular]. Transport of Sphingomyelin (D18:1/20:0), no gene assigned. Closed in the default model.
- Sm (D18:1/20:0), Sphingomyelin [extracellular] -> Sm (D18:1/20:0), Sphingomyelin [cytosol]. Transport of Sphingomyelin (D18:1/20:0), Vescicular, no gene assigned. PMID 11581500, 10856719. Closed in the default model.
- ATP [cytosol] + H2O [cytosol] + Sm (D18:1/20:0), Sphingomyelin [cytosol] -> ADP [cytosol] + H+ [cytosol] + Pi [cytosol] + Sm (D18:1/20:0), Sphingomyelin [extracellular]. Transport of Sphingomyelin (D18:1/20:0), Active (EC 3.6.3.44), encoded by ABCB1 or ABCC1. Closed in the default model.
- Sm (D18:1/20:1), Sphingomyelin [cytosol] -> Sm (D18:1/20:1), Sphingomyelin [extracellular]. Transport of Sphingomyelin (D18:1/20:1), no gene assigned. Closed in the default model.
- Sm (D18:1/20:1), Sphingomyelin [extracellular] -> Sm (D18:1/20:1), Sphingomyelin [cytosol]. Transport of Sphingomyelin (D18:1/20:1), Vescicular, no gene assigned. PMID 11581500, 10856719. Closed in the default model.
- ATP [cytosol] + H2O [cytosol] + Sm (D18:1/20:1), Sphingomyelin [cytosol] -> ADP [cytosol] + H+ [cytosol] + Pi [cytosol] + Sm (D18:1/20:1), Sphingomyelin [extracellular]. Transport of Sphingomyelin (D18:1/20:1), Active (EC 3.6.3.44), encoded by ABCB1 or ABCC1. Closed in the default model.
- Sm (D18:1/21:0), Sphingomyelin [cytosol] -> Sm (D18:1/21:0), Sphingomyelin [extracellular]. Transport of Sphingomyelin (D18:1/21:0), no gene assigned. Closed in the default model.
- Sm (D18:1/21:0), Sphingomyelin [extracellular] -> Sm (D18:1/21:0), Sphingomyelin [cytosol]. Transport of Sphingomyelin (D18:1/21:0), Vescicular, no gene assigned. PMID 11581500, 10856719. Closed in the default model.
- ATP [cytosol] + H2O [cytosol] + Sm (D18:1/21:0), Sphingomyelin [cytosol] -> ADP [cytosol] + H+ [cytosol] + Pi [cytosol] + Sm (D18:1/21:0), Sphingomyelin [extracellular]. Transport of Sphingomyelin (D18:1/21:0), Active (EC 3.6.3.44), encoded by ABCB1 or ABCC1. Closed in the default model.
- Sm (D18:1/22:0), Sphingomyelin [cytosol] -> Sm (D18:1/22:0), Sphingomyelin [extracellular]. Transport of Sphingomyelin (D18:1/22:0), no gene assigned. Closed in the default model.
- Sm (D18:1/22:0), Sphingomyelin [extracellular] -> Sm (D18:1/22:0), Sphingomyelin [cytosol]. Transport of Sphingomyelin (D18:1/22:0), Vescicular Transport, no gene assigned. PMID 11581500, 10856719. Closed in the default model.
- ATP [cytosol] + H2O [cytosol] + Sm (D18:1/22:0), Sphingomyelin [cytosol] -> ADP [cytosol] + H+ [cytosol] + Pi [cytosol] + Sm (D18:1/22:0), Sphingomyelin [extracellular]. Transport of Sphingomyelin (D18:1/22:0), Active Transport (EC 3.6.3.44), encoded by ABCB1 or ABCC1. Closed in the default model.
- Sm (D18:1/22:1), Sphingomyelin [cytosol] -> Sm (D18:1/22:1), Sphingomyelin [extracellular]. Transport of Sphingomyelin (D18:1/22:1) (EC 2.3.1.13), no gene assigned. Closed in the default model.
- Sm (D18:1/22:1), Sphingomyelin [extracellular] -> Sm (D18:1/22:1), Sphingomyelin [cytosol]. Transport of Sphingomyelin (D18:1/22:1), Vescicular, no gene assigned. PMID 11581500, 10856719. Closed in the default model.
- ATP [cytosol] + H2O [cytosol] + Sm (D18:1/22:1), Sphingomyelin [cytosol] -> ADP [cytosol] + H+ [cytosol] + Pi [cytosol] + Sm (D18:1/22:1), Sphingomyelin [extracellular]. Transport of Sphingomyelin (D18:1/22:1), Active (EC 3.6.3.44), encoded by ABCB1 or ABCC1. Closed in the default model.
- Sm (D18:1/23:0), Sphingomyelin [cytosol] -> Sm (D18:1/23:0), Sphingomyelin [extracellular]. Transport of Sphingomyelin (D18:1/23:0), no gene assigned. Closed in the default model.
- Sm (D18:1/23:0), Sphingomyelin [extracellular] -> Sm (D18:1/23:0), Sphingomyelin [cytosol]. Transport of Sphingomyelin (D18:1/23:0), Vescicular, no gene assigned. PMID 11581500, 10856719. Closed in the default model.
- ATP [cytosol] + H2O [cytosol] + Sm (D18:1/23:0), Sphingomyelin [cytosol] -> ADP [cytosol] + H+ [cytosol] + Pi [cytosol] + Sm (D18:1/23:0), Sphingomyelin [extracellular]. Transport of Sphingomyelin (D18:1/23:0), Active (EC 3.6.3.44), encoded by ABCB1 or ABCC1. Closed in the default model.
- Sm (D18:0/24:0), Sphingomyelin [cytosol] -> Sm (D18:0/24:0), Sphingomyelin [extracellular]. Transport of Sphingomyelin (D18:0/24:0), no gene assigned. Closed in the default model.
- Sm (D18:0/24:0), Sphingomyelin [extracellular] -> Sm (D18:0/24:0), Sphingomyelin [cytosol]. Transport of Sphingomyelin (D18:0/24:0), Vescicular Transport, no gene assigned. PMID 11581500, 10856719. Closed in the default model.
- ATP [cytosol] + H2O [cytosol] + Sm (D18:0/24:0), Sphingomyelin [cytosol] -> ADP [cytosol] + H+ [cytosol] + Pi [cytosol] + Sm (D18:0/24:0), Sphingomyelin [extracellular]. Transport of Sphingomyelin (D18:0/24:0), Active Transport (EC 3.6.3.44), encoded by ABCB1 or ABCC1. Closed in the default model.
- Sm (D18:0/25:0), Sphingomyelin [cytosol] -> Sm (D18:0/25:0), Sphingomyelin [extracellular]. Transport of Sphingomyelin (D18:0/25:0), no gene assigned. Closed in the default model.
- Sm (D18:0/25:0), Sphingomyelin [extracellular] -> Sm (D18:0/25:0), Sphingomyelin [cytosol]. Transport of Sphingomyelin (D18:0/25:0), Vescicular Transport, no gene assigned. PMID 11581500, 10856719. Closed in the default model.
- ATP [cytosol] + H2O [cytosol] + Sm (D18:0/25:0), Sphingomyelin [cytosol] -> ADP [cytosol] + H+ [cytosol] + Pi [cytosol] + Sm (D18:0/25:0), Sphingomyelin [extracellular]. Transport of Sphingomyelin (D18:0/25:0), Active Transport (EC 3.6.3.44), encoded by ABCB1 or ABCC1. Closed in the default model.
- 2-Hydroxy-Isocaproate [extracellular] -> 2-Hydroxy-Isocaproate [cytosol]. Transport of 2-Hydroxy-Isocaproate, Extracellular, Uptake (EC 3.6.3.44), no gene assigned. Closed in the default model.
- 2-Hydroxy-Isocaproate [cytosol] -> 2-Hydroxy-Isocaproate [extracellular]. Transport of 2-Hydroxy-Isocaproate, Extracellular, Secretion, no gene assigned. Closed in the default model.
- methylamine [cytosol] -> methylamine [extracellular]. Facilitated Diffusion via Aquaporin into Extracellular Space (EC 3.6.3.44), encoded by AQP8. PMID 15948717. Closed in the default model.
- H+ [cytosol] + methylamine [extracellular] <-> H+ [extracellular] + methylamine [cytosol]. Transport via Proton Antiport (Ammonium Transporter Rh Type C Or Type B) into Extracellular Space, encoded by RHBG or RHCG.
- Na+ [extracellular] + hexadecenoylcarnitine(9) [extracellular] -> hexadecenoylcarnitine(9) [cytosol] + Na+ [cytosol]. Uptake via Octn2 Transporter into Extracellular Space, encoded by SLC1A5 or SLC22A5. PMID 9685390, 11306651. Closed in the default model.
- hexadecenoylcarnitine(9) [cytosol] <-> hexadecenoylcarnitine(9) [extracellular]. Passive Diffusion into Extracellular Space, no gene assigned. PMID 26037250.
- calcitriol [extracellular] -> calcitriol [cytosol]. Transport As Vitamin D, encoded by NPC1L1 or SCARB1 or CD36.
- calcitriol [cytosol] -> calcitriol [extracellular]. Assumed Passive Diffusion into Extracellular Space, no gene assigned. Closed in the default model.
- apoB100 [cytosol] -> apoB100 [extracellular]. Transport of Apo B, Extracellular, no gene assigned. Closed in the default model.
- apoB100 [extracellular] -> apoB100 [cytosol]. Transport of Apo B, Extracellular, no gene assigned. Closed in the default model.
- apoC1 [cytosol] -> apoC1 [extracellular]. Transport of Apo C1, Extracellular, no gene assigned.
- apoC1 [extracellular] -> apoC1 [cytosol]. Transport of Apo C1, Extracellular, no gene assigned. Closed in the default model.
- apoC2 [cytosol] -> apoC2 [extracellular]. Transport of Apo C2, Extracellular, no gene assigned. Closed in the default model.
- apoC2 [extracellular] -> apoC2 [cytosol]. Transport of Apo C2, Extracellular, no gene assigned. Closed in the default model.
- apoC3 [cytosol] -> apoC3 [extracellular]. Transport of Apo C3, Extracellular, no gene assigned. Closed in the default model.
- apoC3 [extracellular] -> apoC3 [cytosol]. Transport of Apo C3, Extracellular, no gene assigned. Closed in the default model.
- apoE [cytosol] -> apoE [extracellular]. Transport of Apo E, Extracellular, no gene assigned.
- apoE [extracellular] -> apoE [cytosol]. Transport of Apo E, Extracellular, no gene assigned. Closed in the default model.
- ATP [cytosol] + H2O [cytosol] + 12-Dehydrocholic acid; 12-Oxodeoxycholic acid; 12oxo-3alpha,7alpha-Dihydroxy-5beta-cholan-24-oic acid [cytosol] -> ADP [cytosol] + H+ [cytosol] + Pi [cytosol] + 12-Dehydrocholic acid; 12-Oxodeoxycholic acid; 12oxo-3alpha,7alpha-Dihydroxy-5beta-cholan-24-oic acid [extracellular]. 12-Dehydrocholic acid ABC bile acid transporter, encoded by ABCC2 or ABCB11 or ABCC3 or ABCC4. PMID 25210150, 26579438, 23506869. Closed in the default model.
- HCO3- [cytosol] + 12-Dehydrocholic acid; 12-Oxodeoxycholic acid; 12oxo-3alpha,7alpha-Dihydroxy-5beta-cholan-24-oic acid [extracellular] -> HCO3- [extracellular] + 12-Dehydrocholic acid; 12-Oxodeoxycholic acid; 12oxo-3alpha,7alpha-Dihydroxy-5beta-cholan-24-oic acid [cytosol]. 12-Dehydrocholic acid transport via bicarbonate countertransport, encoded by SLCO1B3 or SLCO1B1 or SLC51A or SLC51B. PMID 25210150, 26579438. Closed in the default model.
- 2 Na+ [extracellular] + 12-Dehydrocholic acid; 12-Oxodeoxycholic acid; 12oxo-3alpha,7alpha-Dihydroxy-5beta-cholan-24-oic acid [extracellular] -> 2 Na+ [cytosol] + 12-Dehydrocholic acid; 12-Oxodeoxycholic acid; 12oxo-3alpha,7alpha-Dihydroxy-5beta-cholan-24-oic acid [cytosol]. 12-Dehydrocholic acid transport via sodium cotransport, encoded by SLC10A1 or SLC10A2. PMID 25210150, 26579438. Closed in the default model.
- ATP [cytosol] + H2O [cytosol] + 3-Dehydrochenodeoxychollyc acid; 7oxo-3alpha-hydroxy-5beta-cholan-24-oic acid [cytosol] -> ADP [cytosol] + H+ [cytosol] + Pi [cytosol] + 3-Dehydrochenodeoxychollyc acid; 7oxo-3alpha-hydroxy-5beta-cholan-24-oic acid [extracellular]. 3-Dehydrochenodeoxycholic acid ABC bile acid transporter, encoded by ABCC2 or ABCB11 or ABCC3 or ABCC4. PMID 25210150, 26579438, 23506869. Closed in the default model.
- HCO3- [cytosol] + 3-Dehydrochenodeoxychollyc acid; 7oxo-3alpha-hydroxy-5beta-cholan-24-oic acid [extracellular] -> HCO3- [extracellular] + 3-Dehydrochenodeoxychollyc acid; 7oxo-3alpha-hydroxy-5beta-cholan-24-oic acid [cytosol]. 3-Dehydrochenodeoxycholic acid transport via bicarbonate countertransport, encoded by SLCO1B3 or SLCO1B1 or SLC51A or SLC51B. PMID 25210150, 26579438. Closed in the default model.
- 2 Na+ [extracellular] + 3-Dehydrochenodeoxychollyc acid; 7oxo-3alpha-hydroxy-5beta-cholan-24-oic acid [extracellular] -> 2 Na+ [cytosol] + 3-Dehydrochenodeoxychollyc acid; 7oxo-3alpha-hydroxy-5beta-cholan-24-oic acid [cytosol]. 3-Dehydrochenodeoxycholic acid transport via sodium cotransport, encoded by SLC10A1 or SLC10A2. PMID 25210150, 26579438. Closed in the default model.
- ATP [cytosol] + H2O [cytosol] + 3-Dehydrocholic acid; 3oxo-7alpha,12alpha-Dihydroxy-5beta-cholan-24-oic acid [cytosol] -> ADP [cytosol] + H+ [cytosol] + Pi [cytosol] + 3-Dehydrocholic acid; 3oxo-7alpha,12alpha-Dihydroxy-5beta-cholan-24-oic acid [extracellular]. 3-Dehydrocholic acid  ABC bile acid transporter, encoded by ABCC2 or ABCB11 or ABCC3 or ABCC4. PMID 25210150, 26579438, 23506869. Closed in the default model.
- HCO3- [cytosol] + 3-Dehydrocholic acid; 3oxo-7alpha,12alpha-Dihydroxy-5beta-cholan-24-oic acid [extracellular] -> HCO3- [extracellular] + 3-Dehydrocholic acid; 3oxo-7alpha,12alpha-Dihydroxy-5beta-cholan-24-oic acid [cytosol]. 3-Dehydrocholic acid  transport via bicarbonate countertransport, encoded by SLCO1B3 or SLCO1B1 or SLC51A or SLC51B. PMID 25210150, 26579438. Closed in the default model.
- 2 Na+ [extracellular] + 3-Dehydrocholic acid; 3oxo-7alpha,12alpha-Dihydroxy-5beta-cholan-24-oic acid [extracellular] -> 2 Na+ [cytosol] + 3-Dehydrocholic acid; 3oxo-7alpha,12alpha-Dihydroxy-5beta-cholan-24-oic acid [cytosol]. 3-Dehydrocholic acid  transport via sodium cotransport, encoded by SLC10A1 or SLC10A2. PMID 25210150, 26579438. Closed in the default model.
- ATP [cytosol] + H2O [cytosol] + 3-dehydro-Deoxycholate [cytosol] -> ADP [cytosol] + H+ [cytosol] + Pi [cytosol] + 3-dehydro-Deoxycholate [extracellular]. 3-dehydro-deoxycholic acid ABC bile acid transporter, encoded by ABCC2 or ABCB11 or ABCC3. PMID 25210150, 26579438. Closed in the default model.
- HCO3- [cytosol] + 3-dehydro-Deoxycholate [extracellular] -> HCO3- [extracellular] + 3-dehydro-Deoxycholate [cytosol]. 3-dehydro-deoxycholic acid transport via bicarbonate countertransport, encoded by SLCO1B3 or SLCO1B1 or SLC51A or SLC51B. PMID 25210150, 26579438. Closed in the default model.
- 2 Na+ [extracellular] + 3-dehydro-Deoxycholate [extracellular] -> 2 Na+ [cytosol] + 3-dehydro-Deoxycholate [cytosol]. 3-dehydro-deoxycholic acid transport via sodium cotransport, encoded by SLC10A1 or SLC10A2. PMID 25210150, 26579438. Closed in the default model.
- ATP [cytosol] + H2O [cytosol] + 3-dehydro-Lithocholate [cytosol] -> ADP [cytosol] + H+ [cytosol] + Pi [cytosol] + 3-dehydro-Lithocholate [extracellular]. 3-dehydro-lithocholic acid ABC bile acid transporter, encoded by ABCC2 or ABCB11 or ABCC3. PMID 25210150, 26579438. Closed in the default model.
- HCO3- [cytosol] + 3-dehydro-Lithocholate [extracellular] -> HCO3- [extracellular] + 3-dehydro-Lithocholate [cytosol]. 3-dehydro-lithocholic acid transport via bicarbonate countertransport, encoded by SLCO1B3 or SLCO1B1 or SLC51A or SLC51B. PMID 25210150, 26579438. Closed in the default model.
- 2 Na+ [extracellular] + 3-dehydro-Lithocholate [extracellular] -> 2 Na+ [cytosol] + 3-dehydro-Lithocholate [cytosol]. 3-dehydro-lithocholic acid transport via sodium cotransport, encoded by SLC10A1 or SLC10A2. PMID 25210150, 26579438. Closed in the default model.
- ATP [cytosol] + H2O [cytosol] + 7-Dehydrochenodeoxycholic acid; 7oxo-3alpha-hydroxy-5beta-cholan-24-oic acid [cytosol] -> ADP [cytosol] + H+ [cytosol] + Pi [cytosol] + 7-Dehydrochenodeoxycholic acid; 7oxo-3alpha-hydroxy-5beta-cholan-24-oic acid [extracellular]. 7-Dehydrochenodeoxycholic acid ABC bile acid transporter, encoded by ABCC2 or ABCB11 or ABCC3 or ABCC4. PMID 25210150, 26579438, 23506869. Closed in the default model.
- HCO3- [cytosol] + 7-Dehydrochenodeoxycholic acid; 7oxo-3alpha-hydroxy-5beta-cholan-24-oic acid [extracellular] -> HCO3- [extracellular] + 7-Dehydrochenodeoxycholic acid; 7oxo-3alpha-hydroxy-5beta-cholan-24-oic acid [cytosol]. 7-Dehydrochenodeoxycholic acid transport via bicarbonate countertransport, encoded by SLCO1B3 or SLCO1B1 or SLC51A or SLC51B. PMID 25210150, 26579438. Closed in the default model.
- 2 Na+ [extracellular] + 7-Dehydrochenodeoxycholic acid; 7oxo-3alpha-hydroxy-5beta-cholan-24-oic acid [extracellular] -> 2 Na+ [cytosol] + 7-Dehydrochenodeoxycholic acid; 7oxo-3alpha-hydroxy-5beta-cholan-24-oic acid [cytosol]. 7-Dehydrochenodeoxycholic acid transport via sodium cotransport, encoded by SLC10A1 or SLC10A2. PMID 25210150, 26579438. Closed in the default model.
- ATP [cytosol] + H2O [cytosol] + 7-Dehydrocholic acid; 7-Oxodeoxycholic acid; 7oxo-3alpha,12alpha-Dihydroxy-5beta-cholan-24-oic acid [cytosol] -> ADP [cytosol] + H+ [cytosol] + Pi [cytosol] + 7-Dehydrocholic acid; 7-Oxodeoxycholic acid; 7oxo-3alpha,12alpha-Dihydroxy-5beta-cholan-24-oic acid [extracellular]. 7-Dehydrocholic acid ABC bile acid transporter, encoded by ABCC2 or ABCB11 or ABCC3 or ABCC4. PMID 25210150, 26579438, 23506869. Closed in the default model.
- HCO3- [cytosol] + 7-Dehydrocholic acid; 7-Oxodeoxycholic acid; 7oxo-3alpha,12alpha-Dihydroxy-5beta-cholan-24-oic acid [extracellular] -> HCO3- [extracellular] + 7-Dehydrocholic acid; 7-Oxodeoxycholic acid; 7oxo-3alpha,12alpha-Dihydroxy-5beta-cholan-24-oic acid [cytosol]. 7-Dehydrocholic acid transport via bicarbonate countertransport, encoded by SLCO1B3 or SLCO1B1 or SLC51A or SLC51B. PMID 25210150, 26579438. Closed in the default model.
- 2 Na+ [extracellular] + 7-Dehydrocholic acid; 7-Oxodeoxycholic acid; 7oxo-3alpha,12alpha-Dihydroxy-5beta-cholan-24-oic acid [extracellular] -> 2 Na+ [cytosol] + 7-Dehydrocholic acid; 7-Oxodeoxycholic acid; 7oxo-3alpha,12alpha-Dihydroxy-5beta-cholan-24-oic acid [cytosol]. 7-Dehydrocholic acid transport via sodium cotransport, encoded by SLC10A1 or SLC10A2. PMID 25210150, 26579438. Closed in the default model.
- ATP [cytosol] + H2O [cytosol] + Cholic acid 3-sulfate [cytosol] -> ADP [cytosol] + H+ [cytosol] + Pi [cytosol] + Cholic acid 3-sulfate [extracellular]. Cholic acid 3-sulfate ABC bile acid transporter, encoded by ABCC2 or ABCC3 or ABCG2 or ABCC4. PMID 19131563, 25210150. Closed in the default model.
- HCO3- [cytosol] + Cholic acid 3-sulfate [extracellular] -> HCO3- [extracellular] + Cholic acid 3-sulfate [cytosol]. Cholic acid 3-sulfate transport via bicarbonate countertransport, encoded by SLCO1B3 or SLCO1B1. PMID 19131563. Closed in the default model.
- ATP [cytosol] + H2O [cytosol] + Coprostanol [cytosol] -> ADP [cytosol] + H+ [cytosol] + Pi [cytosol] + Coprostanol [extracellular]. Coprostanol ABC bile acid transporter, encoded by ABCC2 or ABCB11 or ABCC3 or ABCC4. PMID 25210150, 26579438, 23506869. Closed in the default model.
- HCO3- [cytosol] + Coprostanol [extracellular] -> HCO3- [extracellular] + Coprostanol [cytosol]. Coprostanol transport via bicarbonate countertransport, encoded by SLCO1B3 or SLCO1B1 or SLC51A or SLC51B. PMID 25210150, 26579438. Closed in the default model.
- 2 Na+ [extracellular] + Coprostanol [extracellular] -> 2 Na+ [cytosol] + Coprostanol [cytosol]. Coprostanol transport via sodium cotransport, encoded by SLC10A1 or SLC10A2. PMID 25210150, 26579438. Closed in the default model.
- ATP [cytosol] + H2O [cytosol] + Deoxycholic acid 3-sulfate [cytosol] -> ADP [cytosol] + H+ [cytosol] + Pi [cytosol] + Deoxycholic acid 3-sulfate [extracellular]. Deoxycholic acid 3-sulfate ABC bile acid transporter, encoded by ABCC2 or ABCC3 or ABCG2 or ABCC4. PMID 19131563, 25210150. Closed in the default model.
- HCO3- [cytosol] + Deoxycholic acid 3-sulfate [extracellular] -> HCO3- [extracellular] + Deoxycholic acid 3-sulfate [cytosol]. Deoxycholic acid 3-sulfate transport via bicarbonate countertransport, encoded by SLCO1B3 or SLCO1B1. PMID 19131563. Closed in the default model.
- ATP [cytosol] + H2O [cytosol] + Glycocholic acid 3-sulfate [cytosol] -> ADP [cytosol] + H+ [cytosol] + Pi [cytosol] + Glycocholic acid 3-sulfate [extracellular]. Glycocholic acid 3-sulfate ABC bile acid transporter, encoded by ABCC2 or ABCC3 or ABCG2 or ABCC4. PMID 19131563, 25210150. Closed in the default model.
- HCO3- [cytosol] + Glycocholic acid 3-sulfate [extracellular] -> HCO3- [extracellular] + Glycocholic acid 3-sulfate [cytosol]. Glycocholic acid 3-sulfate transport via bicarbonate countertransport, encoded by SLCO1B3 or SLCO1B1. PMID 19131563. Closed in the default model.
- ATP [cytosol] + H2O [cytosol] + Glycochenodeoxycholic acid 3-sulfate [cytosol] -> ADP [cytosol] + H+ [cytosol] + Pi [cytosol] + Glycochenodeoxycholic acid 3-sulfate [extracellular]. Glycochenodeoxycholic acid 3-sulfate ABC bile acid transporter, encoded by ABCC2 or ABCC3 or ABCG2 or ABCC4. PMID 19131563, 25210150. Closed in the default model.
- HCO3- [cytosol] + Glycochenodeoxycholic acid 3-sulfate [extracellular] -> HCO3- [extracellular] + Glycochenodeoxycholic acid 3-sulfate [cytosol]. Glycochenodeoxycholic acid 3-sulfate via bicarbonate countertransport, encoded by SLCO1B3 or SLCO1B1. PMID 19131563. Closed in the default model.
- ATP [cytosol] + H2O [cytosol] + Glycodeoxycholic acid 3-sulfate [cytosol] -> ADP [cytosol] + H+ [cytosol] + Pi [cytosol] + Glycodeoxycholic acid 3-sulfate [extracellular]. Glycodeoxycholic acid 3-sulfate ABC bile acid transporter, encoded by ABCC2 or ABCC3 or ABCG2 or ABCC4. PMID 19131563, 25210150. Closed in the default model.
- HCO3- [cytosol] + Glycodeoxycholic acid 3-sulfate [extracellular] -> HCO3- [extracellular] + Glycodeoxycholic acid 3-sulfate [cytosol]. Glycodeoxycholic acid 3-sulfate via bicarbonate countertransport, encoded by SLCO1B3 or SLCO1B1. PMID 19131563. Closed in the default model.
- ATP [cytosol] + H2O [cytosol] + Glycoursodeoxycholic acid 3-sulfate [cytosol] -> ADP [cytosol] + H+ [cytosol] + Pi [cytosol] + Glycoursodeoxycholic acid 3-sulfate [extracellular]. Glycoursodeoxycholic acid 3-sulfate ABC bile acid transporter, encoded by ABCC2 or ABCC3 or ABCG2 or ABCC4. PMID 19131563, 25210150. Closed in the default model.
- HCO3- [cytosol] + Glycoursodeoxycholic acid 3-sulfate [extracellular] -> HCO3- [extracellular] + Glycoursodeoxycholic acid 3-sulfate [cytosol]. Glycoursodeoxycholic acid 3-sulfate via bicarbonate countertransport, encoded by SLCO1B3 or SLCO1B1. PMID 19131563. Closed in the default model.
- ATP [cytosol] + H2O [cytosol] + Hyocholic acid; gamma-Muricholate [cytosol] -> ADP [cytosol] + H+ [cytosol] + Pi [cytosol] + Hyocholic acid; gamma-Muricholate [extracellular]. hyocholic acid ABC bile acid transporter, encoded by ABCC2 or ABCB11 or ABCC3. PMID 25210150, 26579438. Closed in the default model.
- HCO3- [cytosol] + Hyocholic acid; gamma-Muricholate [extracellular] -> HCO3- [extracellular] + Hyocholic acid; gamma-Muricholate [cytosol]. hyocholic acid transport via bicarbonate countertransport, encoded by SLCO1B3 or SLCO1B1 or SLC51A or SLC51B. PMID 25210150, 26579438. Closed in the default model.
- Hyocholic acid; gamma-Muricholate [cytosol] -> Hyocholic acid; gamma-Muricholate [endoplasmic reticulum]. Bile salt transport (hyocholic acid), no gene assigned. PMID 15975683. Closed in the default model.
- 2 Na+ [extracellular] + Hyocholic acid; gamma-Muricholate [extracellular] -> 2 Na+ [cytosol] + Hyocholic acid; gamma-Muricholate [cytosol]. hyocholic acid transport via sodium cotransport, encoded by SLC10A1 or SLC10A2. PMID 25210150, 26579438. Closed in the default model.
- ATP [cytosol] + H2O [cytosol] + Isochenodeoxycholic acid; 3beta,7alpha-Dihydroxy-5beta-cholanic acid [cytosol] -> ADP [cytosol] + H+ [cytosol] + Pi [cytosol] + Isochenodeoxycholic acid; 3beta,7alpha-Dihydroxy-5beta-cholanic acid [extracellular]. Isochenodeoxycholic acid ABC bile acid transporter, encoded by ABCC2 or ABCB11 or ABCC3 or ABCC4. PMID 25210150, 26579438, 23506869. Closed in the default model.
- HCO3- [cytosol] + Isochenodeoxycholic acid; 3beta,7alpha-Dihydroxy-5beta-cholanic acid [extracellular] -> HCO3- [extracellular] + Isochenodeoxycholic acid; 3beta,7alpha-Dihydroxy-5beta-cholanic acid [cytosol]. Isochenodeoxycholic acid transport via bicarbonate countertransport, encoded by SLCO1B3 or SLCO1B1 or SLC51A or SLC51B. PMID 25210150, 26579438. Closed in the default model.
- 2 Na+ [extracellular] + Isochenodeoxycholic acid; 3beta,7alpha-Dihydroxy-5beta-cholanic acid [extracellular] -> 2 Na+ [cytosol] + Isochenodeoxycholic acid; 3beta,7alpha-Dihydroxy-5beta-cholanic acid [cytosol]. Isochenodeoxycholic acid transport via sodium cotransport, encoded by SLC10A1 or SLC10A2. PMID 25210150, 26579438. Closed in the default model.
- ATP [cytosol] + H2O [cytosol] + Isochenodeoxycholic acid; 3beta,7alpha,12alpha-Trihydroxy-5beta-cholanic acid [cytosol] -> ADP [cytosol] + H+ [cytosol] + Pi [cytosol] + Isochenodeoxycholic acid; 3beta,7alpha,12alpha-Trihydroxy-5beta-cholanic acid [extracellular]. Isocholic acid ABC bile acid transporter, encoded by ABCC2 or ABCB11 or ABCC3 or ABCC4. PMID 25210150, 26579438, 23506869. Closed in the default model.
- HCO3- [cytosol] + Isochenodeoxycholic acid; 3beta,7alpha,12alpha-Trihydroxy-5beta-cholanic acid [extracellular] -> HCO3- [extracellular] + Isochenodeoxycholic acid; 3beta,7alpha,12alpha-Trihydroxy-5beta-cholanic acid [cytosol]. Isocholic acid transport via bicarbonate countertransport, encoded by SLCO1B3 or SLCO1B1 or SLC51A or SLC51B. PMID 25210150, 26579438. Closed in the default model.
- 2 Na+ [extracellular] + Isochenodeoxycholic acid; 3beta,7alpha,12alpha-Trihydroxy-5beta-cholanic acid [extracellular] -> 2 Na+ [cytosol] + Isochenodeoxycholic acid; 3beta,7alpha,12alpha-Trihydroxy-5beta-cholanic acid [cytosol]. Isocholic acid transport via sodium cotransport, encoded by SLC10A1 or SLC10A2. PMID 25210150, 26579438. Closed in the default model.
- ATP [cytosol] + H2O [cytosol] + Lithocholic acid 3-sulfate [cytosol] -> ADP [cytosol] + H+ [cytosol] + Pi [cytosol] + Lithocholic acid 3-sulfate [extracellular]. Lithocholic acid 3-sulfate ABC bile acid transporter, encoded by ABCC2 or ABCC3 or ABCG2 or ABCC4. PMID 19131563, 25210150. Closed in the default model.
- HCO3- [cytosol] + Lithocholic acid 3-sulfate [extracellular] -> HCO3- [extracellular] + Lithocholic acid 3-sulfate [cytosol]. Lithocholic acid 3-sulfate transport via bicarbonate countertransport, encoded by SLCO1B3 or SLCO1B1. PMID 19131563. Closed in the default model.
- ATP [cytosol] + H2O [cytosol] + Taurocholic acid 3-sulfate [cytosol] -> ADP [cytosol] + H+ [cytosol] + Pi [cytosol] + Taurocholic acid 3-sulfate [extracellular]. Taurocholic acid 3-sulfate ABC bile acid transporter, encoded by ABCC2 or ABCC3 or ABCG2 or ABCC4. PMID 19131563, 25210150. Closed in the default model.
- HCO3- [cytosol] + Taurocholic acid 3-sulfate [extracellular] -> HCO3- [extracellular] + Taurocholic acid 3-sulfate [cytosol]. Taurocholic acid 3-sulfate transport via bicarbonate countertransport, encoded by SLCO1B3 or SLCO1B1. PMID 19131563. Closed in the default model.
- ATP [cytosol] + H2O [cytosol] + Taurochenodeoxycholic acid 3-sulfate [cytosol] -> ADP [cytosol] + H+ [cytosol] + Pi [cytosol] + Taurochenodeoxycholic acid 3-sulfate [extracellular]. Taurochenodeoxycholic acid 3-sulfate ABC bile acid transporter, encoded by ABCC2 or ABCC3 or ABCG2 or ABCC4. PMID 19131563, 25210150. Closed in the default model.
- HCO3- [cytosol] + Taurochenodeoxycholic acid 3-sulfate [extracellular] -> HCO3- [extracellular] + Taurochenodeoxycholic acid 3-sulfate [cytosol]. Taurochenodeoxycholic acid 3-sulfate transport via bicarbonate countertransport, encoded by SLCO1B3 or SLCO1B1. PMID 19131563. Closed in the default model.
- ATP [cytosol] + H2O [cytosol] + Taurodeoxycholic acid 3-sulfate [cytosol] -> ADP [cytosol] + H+ [cytosol] + Pi [cytosol] + Taurodeoxycholic acid 3-sulfate [extracellular]. Taurodeoxycholic acid 3-sulfate ABC bile acid transporter, encoded by ABCC2 or ABCC3 or ABCG2 or ABCC4. PMID 19131563, 25210150. Closed in the default model.
- HCO3- [cytosol] + Taurodeoxycholic acid 3-sulfate [extracellular] -> HCO3- [extracellular] + Taurodeoxycholic acid 3-sulfate [cytosol]. Taurodeoxycholic acid 3-sulfate transport via bicarbonate countertransport, encoded by SLCO1B3 or SLCO1B1. PMID 19131563. Closed in the default model.
- ATP [cytosol] + H2O [cytosol] + Taurohyocholic acid; N-(3alpha,6alpha,7alpha-Trihydroxy-5beta-cholan-24-oyl)taurine [cytosol] -> ADP [cytosol] + H+ [cytosol] + Pi [cytosol] + Taurohyocholic acid; N-(3alpha,6alpha,7alpha-Trihydroxy-5beta-cholan-24-oyl)taurine [extracellular]. taurohyocholic acid ABC bile acid transporter, encoded by ABCC2 or ABCB11 or ABCC3. PMID 25210150, 26579438. Closed in the default model.
- HCO3- [cytosol] + Taurohyocholic acid; N-(3alpha,6alpha,7alpha-Trihydroxy-5beta-cholan-24-oyl)taurine [extracellular] -> HCO3- [extracellular] + Taurohyocholic acid; N-(3alpha,6alpha,7alpha-Trihydroxy-5beta-cholan-24-oyl)taurine [cytosol]. taurohyocholic acid transport via bicarbonate countertransport, encoded by SLCO1B3 or SLCO1B1 or SLC51A or SLC51B. PMID 25210150, 26579438. Closed in the default model.
- 2 Na+ [extracellular] + Taurohyocholic acid; N-(3alpha,6alpha,7alpha-Trihydroxy-5beta-cholan-24-oyl)taurine [extracellular] -> 2 Na+ [cytosol] + Taurohyocholic acid; N-(3alpha,6alpha,7alpha-Trihydroxy-5beta-cholan-24-oyl)taurine [cytosol]. taurohyocholic acid transport via sodium cotransport, encoded by SLC10A1 or SLC10A2. PMID 25210150, 26579438. Closed in the default model.
- ATP [cytosol] + H2O [cytosol] + Tauroursodeoxycholic acid 3-sulfate [cytosol] -> ADP [cytosol] + H+ [cytosol] + Pi [cytosol] + Tauroursodeoxycholic acid 3-sulfate [extracellular]. Tauroursodeoxycholic acid 3-sulfate ABC bile acid transporter, encoded by ABCC2 or ABCC3 or ABCG2 or ABCC4. PMID 19131563, 25210150. Closed in the default model.
- HCO3- [cytosol] + Tauroursodeoxycholic acid 3-sulfate [extracellular] -> HCO3- [extracellular] + Tauroursodeoxycholic acid 3-sulfate [cytosol]. Tauroursodeoxycholic acid 3-sulfate transport via bicarbonate countertransport, encoded by SLCO1B3 or SLCO1B1. PMID 19131563. Closed in the default model.
- ATP [cytosol] + H2O [cytosol] + Ursocholic acid; 3alpha,7beta,12alpha-Trihydroxy-5beta-cholan-24-oic acid; 3alpha,7beta,12alpha-Trihydroxy-5beta-cholanic acid; 7beta-Hydroxyisocholic acid; 7-Epicholic acid [cytosol] -> ADP [cytosol] + H+ [cytosol] + Pi [cytosol] + Ursocholic acid; 3alpha,7beta,12alpha-Trihydroxy-5beta-cholan-24-oic acid; 3alpha,7beta,12alpha-Trihydroxy-5beta-cholanic acid; 7beta-Hydroxyisocholic acid; 7-Epicholic acid [extracellular]. Ursocholic acid ABC bile acid transporter, encoded by ABCC2 or ABCB11 or ABCC3 or ABCC4. PMID 25210150, 26579438, 23506869. Closed in the default model.
- HCO3- [cytosol] + Ursocholic acid; 3alpha,7beta,12alpha-Trihydroxy-5beta-cholan-24-oic acid; 3alpha,7beta,12alpha-Trihydroxy-5beta-cholanic acid; 7beta-Hydroxyisocholic acid; 7-Epicholic acid [extracellular] -> HCO3- [extracellular] + Ursocholic acid; 3alpha,7beta,12alpha-Trihydroxy-5beta-cholan-24-oic acid; 3alpha,7beta,12alpha-Trihydroxy-5beta-cholanic acid; 7beta-Hydroxyisocholic acid; 7-Epicholic acid [cytosol]. Ursocholic acid transport via bicarbonate countertransport, encoded by SLCO1B3 or SLCO1B1 or SLC51A or SLC51B. PMID 25210150, 26579438. Closed in the default model.
- 2 Na+ [extracellular] + Ursocholic acid; 3alpha,7beta,12alpha-Trihydroxy-5beta-cholan-24-oic acid; 3alpha,7beta,12alpha-Trihydroxy-5beta-cholanic acid; 7beta-Hydroxyisocholic acid; 7-Epicholic acid [extracellular] -> 2 Na+ [cytosol] + Ursocholic acid; 3alpha,7beta,12alpha-Trihydroxy-5beta-cholan-24-oic acid; 3alpha,7beta,12alpha-Trihydroxy-5beta-cholanic acid; 7beta-Hydroxyisocholic acid; 7-Epicholic acid [cytosol]. Ursocholic acid transport via sodium cotransport, encoded by SLC10A1 or SLC10A2. PMID 25210150, 26579438. Closed in the default model.
- ATP [cytosol] + H2O [cytosol] + omega-muricholic acid [cytosol] -> ADP [cytosol] + H+ [cytosol] + Pi [cytosol] + omega-muricholic acid [extracellular]. MAR10082, encoded by ABCB11 or ABCC3. PMID 17404808, 19498215. Closed in the default model.
- 2 Na+ [extracellular] + omega-muricholic acid [extracellular] -> 2 Na+ [cytosol] + omega-muricholic acid [cytosol]. MAR10118, encoded by SLC10A1. PMID 17404808, 19498215. Closed in the default model.
- ATP [cytosol] + H2O [cytosol] + hyocholic acid [cytosol] -> ADP [cytosol] + H+ [cytosol] + Pi [cytosol] + hyocholic acid [extracellular]. MAR10103, encoded by ABCB11 or ABCC3. PMID 17404808, 19498215. Closed in the default model.
- 2 Na+ [extracellular] + hyocholic acid [extracellular] -> 2 Na+ [cytosol] + hyocholic acid [cytosol]. MAR10119, encoded by SLC10A1. PMID 17404808, 19498215. Closed in the default model.
- ATP [cytosol] + H2O [cytosol] + dehydrocholic acid [cytosol] -> ADP [cytosol] + H+ [cytosol] + Pi [cytosol] + dehydrocholic acid [extracellular]. MAR10110, encoded by ABCB11 or ABCC3. PMID 17404808, 19498215. Closed in the default model.
- 2 Na+ [extracellular] + dehydrocholic acid [extracellular] -> 2 Na+ [cytosol] + dehydrocholic acid [cytosol]. MAR10120, encoded by SLC10A1. PMID 17404808, 19498215. Closed in the default model.
- ATP [cytosol] + H2O [cytosol] + tauro-hyodeoxycholic acid [cytosol] -> ADP [cytosol] + H+ [cytosol] + Pi [cytosol] + tauro-hyodeoxycholic acid [extracellular]. MAR10125, encoded by ABCB11 or ABCC3. PMID 17404808, 19498215. Closed in the default model.
- 2 Na+ [extracellular] + tauro-hyodeoxycholic acid [extracellular] -> 2 Na+ [cytosol] + tauro-hyodeoxycholic acid [cytosol]. MAR10127, encoded by SLC10A1. PMID 17404808, 19498215. Closed in the default model.
Boundary reactions, extracellular, both ways: lathosterol.